modelPP_PHO (edkerk/pcSecYeastSpecies): Reactions with no subsystem (part 107 of 129)
Organism: Komagataella phaffii GS115
18092 reactions and 849 genes.

16052. r_PAS_chr4_0254_peptide_translation
   2550 H2O + 1275 ATP + 1275 GTP + 22 L-Tyrosyl-tRNA(Tyr) + 45 L-Alanyl-tRNA(Ala) + 21 L-Arginyl-tRNA(Arg) + 31 L-Asparaginyl-tRNA(Asn) + 13 L-Cysteinyl-tRNA(Cys) + 28 L-Glutaminyl-tRNA(Gln) + 41 Glycyl-tRNA(Gly) + 12 L-Histidyl-tRNA(His) + 46 L-Isoleucyl-tRNA(Ile) + 60 L-Leucyl-tRNA(Leu) + 46 L-Lysine-tRNA (Lys) + 16 L-Methionyl-tRNA (Met) + 28 L-Phenylalanyl-tRNA(Phe) + 28 L-Prolyl-tRNA(Pro) + 47 L-Seryl-tRNA(Ser) + 29 L-Threonyl-tRNA(Thr) + 10 L-Tryptophanyl-tRNA(Trp) + 45 L-Valyl-tRNA(Val) + 34 L-Aspartyl-tRNA(Asp) + 35 L-Glutamyl-tRNA(Glu) => 2550 H+ + 2550 Phosphate + 1275 ADP + 1275 GDP + 22 tRNA(Tyr) + 45 tRNA(Ala) + 21 tRNA(Arg) + 31 tRNA(Asn) + 13 tRNA(Cys) + 28 tRNA(Gln) + 41 tRNA(Gly) + 12 tRNA(His) + 46 tRNA(Ile) + 60 tRNA(Leu) + 46 tRNA(Lys) + 16 tRNA(Met) + 28 tRNA(Phe) + 28 tRNA(Pro) + 47 tRNA(Ser) + 29 tRNA(Thr) + 10 tRNA(Trp) + 45 tRNA(Val) + 34 tRNA(Asp) + 35 tRNA (Glu) + PAS_chr4_0254_peptide  (cytoplasm)

16053. r_PAS_chr4_0255_peptide_translation
   462 H2O + 231 ATP + 231 GTP + L-Tyrosyl-tRNA(Tyr) + 12 L-Alanyl-tRNA(Ala) + 5 L-Arginyl-tRNA(Arg) + 6 L-Asparaginyl-tRNA(Asn) + 4 L-Glutaminyl-tRNA(Gln) + 3 Glycyl-tRNA(Gly) + 4 L-Histidyl-tRNA(His) + 4 L-Isoleucyl-tRNA(Ile) + 12 L-Leucyl-tRNA(Leu) + 16 L-Lysine-tRNA (Lys) + 2 L-Methionyl-tRNA (Met) + 3 L-Phenylalanyl-tRNA(Phe) + 2 L-Prolyl-tRNA(Pro) + 6 L-Seryl-tRNA(Ser) + 4 L-Threonyl-tRNA(Thr) + L-Tryptophanyl-tRNA(Trp) + 6 L-Valyl-tRNA(Val) + 8 L-Aspartyl-tRNA(Asp) + 16 L-Glutamyl-tRNA(Glu) => 462 H+ + 462 Phosphate + 231 ADP + 231 GDP + tRNA(Tyr) + 12 tRNA(Ala) + 5 tRNA(Arg) + 6 tRNA(Asn) + 4 tRNA(Gln) + 3 tRNA(Gly) + 4 tRNA(His) + 4 tRNA(Ile) + 12 tRNA(Leu) + 16 tRNA(Lys) + 2 tRNA(Met) + 3 tRNA(Phe) + 2 tRNA(Pro) + 6 tRNA(Ser) + 4 tRNA(Thr) + tRNA(Trp) + 6 tRNA(Val) + 8 tRNA(Asp) + 16 tRNA (Glu) + PAS_chr4_0255_peptide  (cytoplasm)

16054. r_PAS_chr4_0259_peptide_translation
   1982 H2O + 991 ATP + 991 GTP + 13 L-Tyrosyl-tRNA(Tyr) + 36 L-Alanyl-tRNA(Ala) + 22 L-Arginyl-tRNA(Arg) + 20 L-Asparaginyl-tRNA(Asn) + 7 L-Cysteinyl-tRNA(Cys) + 18 L-Glutaminyl-tRNA(Gln) + 30 Glycyl-tRNA(Gly) + 23 L-Histidyl-tRNA(His) + 36 L-Isoleucyl-tRNA(Ile) + 36 L-Leucyl-tRNA(Leu) + 33 L-Lysine-tRNA (Lys) + 11 L-Methionyl-tRNA (Met) + 26 L-Phenylalanyl-tRNA(Phe) + 19 L-Prolyl-tRNA(Pro) + 37 L-Seryl-tRNA(Ser) + 31 L-Threonyl-tRNA(Thr) + 16 L-Tryptophanyl-tRNA(Trp) + 36 L-Valyl-tRNA(Val) + 21 L-Aspartyl-tRNA(Asp) + 24 L-Glutamyl-tRNA(Glu) => 1982 H+ + 1982 Phosphate + 991 ADP + 991 GDP + 13 tRNA(Tyr) + 36 tRNA(Ala) + 22 tRNA(Arg) + 20 tRNA(Asn) + 7 tRNA(Cys) + 18 tRNA(Gln) + 30 tRNA(Gly) + 23 tRNA(His) + 36 tRNA(Ile) + 36 tRNA(Leu) + 33 tRNA(Lys) + 11 tRNA(Met) + 26 tRNA(Phe) + 19 tRNA(Pro) + 37 tRNA(Ser) + 31 tRNA(Thr) + 16 tRNA(Trp) + 36 tRNA(Val) + 21 tRNA(Asp) + 24 tRNA (Glu) + PAS_chr4_0259_peptide  (cytoplasm)

16055. r_PAS_chr4_0264_peptide_translation
   986 H2O + 493 ATP + 493 GTP + 8 L-Tyrosyl-tRNA(Tyr) + 21 L-Alanyl-tRNA(Ala) + 8 L-Arginyl-tRNA(Arg) + 8 L-Asparaginyl-tRNA(Asn) + 7 L-Cysteinyl-tRNA(Cys) + 8 L-Glutaminyl-tRNA(Gln) + 17 Glycyl-tRNA(Gly) + 4 L-Histidyl-tRNA(His) + 7 L-Isoleucyl-tRNA(Ile) + 30 L-Leucyl-tRNA(Leu) + 11 L-Lysine-tRNA (Lys) + 5 L-Methionyl-tRNA (Met) + 20 L-Phenylalanyl-tRNA(Phe) + 6 L-Prolyl-tRNA(Pro) + 24 L-Seryl-tRNA(Ser) + 9 L-Threonyl-tRNA(Thr) + 9 L-Tryptophanyl-tRNA(Trp) + 25 L-Valyl-tRNA(Val) + 5 L-Aspartyl-tRNA(Asp) + 14 L-Glutamyl-tRNA(Glu) => 986 H+ + 986 Phosphate + 493 ADP + 493 GDP + 8 tRNA(Tyr) + 21 tRNA(Ala) + 8 tRNA(Arg) + 8 tRNA(Asn) + 7 tRNA(Cys) + 8 tRNA(Gln) + 17 tRNA(Gly) + 4 tRNA(His) + 7 tRNA(Ile) + 30 tRNA(Leu) + 11 tRNA(Lys) + 5 tRNA(Met) + 20 tRNA(Phe) + 6 tRNA(Pro) + 24 tRNA(Ser) + 9 tRNA(Thr) + 9 tRNA(Trp) + 25 tRNA(Val) + 5 tRNA(Asp) + 14 tRNA (Glu) + PAS_chr4_0264_peptide  (cytoplasm)

16056. r_PAS_chr4_0266_peptide_translation
   2014 H2O + 1007 ATP + 1007 GTP + 24 L-Tyrosyl-tRNA(Tyr) + 28 L-Alanyl-tRNA(Ala) + 31 L-Arginyl-tRNA(Arg) + 22 L-Asparaginyl-tRNA(Asn) + 7 L-Cysteinyl-tRNA(Cys) + 22 L-Glutaminyl-tRNA(Gln) + 27 Glycyl-tRNA(Gly) + 17 L-Histidyl-tRNA(His) + 25 L-Isoleucyl-tRNA(Ile) + 40 L-Leucyl-tRNA(Leu) + 36 L-Lysine-tRNA (Lys) + 16 L-Methionyl-tRNA (Met) + 20 L-Phenylalanyl-tRNA(Phe) + 21 L-Prolyl-tRNA(Pro) + 30 L-Seryl-tRNA(Ser) + 29 L-Threonyl-tRNA(Thr) + 4 L-Tryptophanyl-tRNA(Trp) + 36 L-Valyl-tRNA(Val) + 28 L-Aspartyl-tRNA(Asp) + 40 L-Glutamyl-tRNA(Glu) => 2014 H+ + 2014 Phosphate + 1007 ADP + 1007 GDP + 24 tRNA(Tyr) + 28 tRNA(Ala) + 31 tRNA(Arg) + 22 tRNA(Asn) + 7 tRNA(Cys) + 22 tRNA(Gln) + 27 tRNA(Gly) + 17 tRNA(His) + 25 tRNA(Ile) + 40 tRNA(Leu) + 36 tRNA(Lys) + 16 tRNA(Met) + 20 tRNA(Phe) + 21 tRNA(Pro) + 30 tRNA(Ser) + 29 tRNA(Thr) + 4 tRNA(Trp) + 36 tRNA(Val) + 28 tRNA(Asp) + 40 tRNA (Glu) + PAS_chr4_0266_peptide  (cytoplasm)

16057. r_PAS_chr4_0269_peptide_translation
   3746 H2O + 1873 ATP + 1873 GTP + 14 L-Tyrosyl-tRNA(Tyr) + 37 L-Alanyl-tRNA(Ala) + 47 L-Arginyl-tRNA(Arg) + 47 L-Asparaginyl-tRNA(Asn) + 8 L-Cysteinyl-tRNA(Cys) + 50 L-Glutaminyl-tRNA(Gln) + 41 Glycyl-tRNA(Gly) + 12 L-Histidyl-tRNA(His) + 49 L-Isoleucyl-tRNA(Ile) + 101 L-Leucyl-tRNA(Leu) + 86 L-Lysine-tRNA (Lys) + 15 L-Methionyl-tRNA (Met) + 38 L-Phenylalanyl-tRNA(Phe) + 21 L-Prolyl-tRNA(Pro) + 80 L-Seryl-tRNA(Ser) + 49 L-Threonyl-tRNA(Thr) + 6 L-Tryptophanyl-tRNA(Trp) + 52 L-Valyl-tRNA(Val) + 83 L-Aspartyl-tRNA(Asp) + 100 L-Glutamyl-tRNA(Glu) => 3746 H+ + 3746 Phosphate + 1873 ADP + 1873 GDP + 14 tRNA(Tyr) + 37 tRNA(Ala) + 47 tRNA(Arg) + 47 tRNA(Asn) + 8 tRNA(Cys) + 50 tRNA(Gln) + 41 tRNA(Gly) + 12 tRNA(His) + 49 tRNA(Ile) + 101 tRNA(Leu) + 86 tRNA(Lys) + 15 tRNA(Met) + 38 tRNA(Phe) + 21 tRNA(Pro) + 80 tRNA(Ser) + 49 tRNA(Thr) + 6 tRNA(Trp) + 52 tRNA(Val) + 83 tRNA(Asp) + 100 tRNA (Glu) + PAS_chr4_0269_peptide  (cytoplasm)

16058. r_PAS_chr4_0272_peptide_translation
   2302 H2O + 1151 ATP + 1151 GTP + 13 L-Tyrosyl-tRNA(Tyr) + 52 L-Alanyl-tRNA(Ala) + 33 L-Arginyl-tRNA(Arg) + 26 L-Asparaginyl-tRNA(Asn) + 5 L-Cysteinyl-tRNA(Cys) + 14 L-Glutaminyl-tRNA(Gln) + 46 Glycyl-tRNA(Gly) + 10 L-Histidyl-tRNA(His) + 38 L-Isoleucyl-tRNA(Ile) + 56 L-Leucyl-tRNA(Leu) + 35 L-Lysine-tRNA (Lys) + 11 L-Methionyl-tRNA (Met) + 24 L-Phenylalanyl-tRNA(Phe) + 26 L-Prolyl-tRNA(Pro) + 37 L-Seryl-tRNA(Ser) + 29 L-Threonyl-tRNA(Thr) + 5 L-Tryptophanyl-tRNA(Trp) + 37 L-Valyl-tRNA(Val) + 38 L-Aspartyl-tRNA(Asp) + 40 L-Glutamyl-tRNA(Glu) => 2302 H+ + 2302 Phosphate + 1151 ADP + 1151 GDP + 13 tRNA(Tyr) + 52 tRNA(Ala) + 33 tRNA(Arg) + 26 tRNA(Asn) + 5 tRNA(Cys) + 14 tRNA(Gln) + 46 tRNA(Gly) + 10 tRNA(His) + 38 tRNA(Ile) + 56 tRNA(Leu) + 35 tRNA(Lys) + 11 tRNA(Met) + 24 tRNA(Phe) + 26 tRNA(Pro) + 37 tRNA(Ser) + 29 tRNA(Thr) + 5 tRNA(Trp) + 37 tRNA(Val) + 38 tRNA(Asp) + 40 tRNA (Glu) + PAS_chr4_0272_peptide  (cytoplasm)

16059. r_PAS_chr4_0276_peptide_translation
   1990 H2O + 995 ATP + 995 GTP + 14 L-Tyrosyl-tRNA(Tyr) + 31 L-Alanyl-tRNA(Ala) + 22 L-Arginyl-tRNA(Arg) + 22 L-Asparaginyl-tRNA(Asn) + 25 L-Glutaminyl-tRNA(Gln) + 30 Glycyl-tRNA(Gly) + 12 L-Histidyl-tRNA(His) + 24 L-Isoleucyl-tRNA(Ile) + 55 L-Leucyl-tRNA(Leu) + 41 L-Lysine-tRNA (Lys) + 15 L-Methionyl-tRNA (Met) + 27 L-Phenylalanyl-tRNA(Phe) + 22 L-Prolyl-tRNA(Pro) + 29 L-Seryl-tRNA(Ser) + 23 L-Threonyl-tRNA(Thr) + 8 L-Tryptophanyl-tRNA(Trp) + 27 L-Valyl-tRNA(Val) + 36 L-Aspartyl-tRNA(Asp) + 34 L-Glutamyl-tRNA(Glu) => 1990 H+ + 1990 Phosphate + 995 ADP + 995 GDP + 14 tRNA(Tyr) + 31 tRNA(Ala) + 22 tRNA(Arg) + 22 tRNA(Asn) + 25 tRNA(Gln) + 30 tRNA(Gly) + 12 tRNA(His) + 24 tRNA(Ile) + 55 tRNA(Leu) + 41 tRNA(Lys) + 15 tRNA(Met) + 27 tRNA(Phe) + 22 tRNA(Pro) + 29 tRNA(Ser) + 23 tRNA(Thr) + 8 tRNA(Trp) + 27 tRNA(Val) + 36 tRNA(Asp) + 34 tRNA (Glu) + PAS_chr4_0276_peptide  (cytoplasm)

16060. r_PAS_chr4_0280_peptide_translation
   966 H2O + 483 ATP + 483 GTP + 10 L-Tyrosyl-tRNA(Tyr) + 15 L-Alanyl-tRNA(Ala) + 9 L-Arginyl-tRNA(Arg) + 9 L-Asparaginyl-tRNA(Asn) + 6 L-Cysteinyl-tRNA(Cys) + 9 L-Glutaminyl-tRNA(Gln) + 14 Glycyl-tRNA(Gly) + 5 L-Histidyl-tRNA(His) + 18 L-Isoleucyl-tRNA(Ile) + 21 L-Leucyl-tRNA(Leu) + 15 L-Lysine-tRNA (Lys) + 9 L-Methionyl-tRNA (Met) + 5 L-Phenylalanyl-tRNA(Phe) + 10 L-Prolyl-tRNA(Pro) + 18 L-Seryl-tRNA(Ser) + 16 L-Threonyl-tRNA(Thr) + 3 L-Tryptophanyl-tRNA(Trp) + 18 L-Valyl-tRNA(Val) + 11 L-Aspartyl-tRNA(Asp) + 20 L-Glutamyl-tRNA(Glu) => 966 H+ + 966 Phosphate + 483 ADP + 483 GDP + 10 tRNA(Tyr) + 15 tRNA(Ala) + 9 tRNA(Arg) + 9 tRNA(Asn) + 6 tRNA(Cys) + 9 tRNA(Gln) + 14 tRNA(Gly) + 5 tRNA(His) + 18 tRNA(Ile) + 21 tRNA(Leu) + 15 tRNA(Lys) + 9 tRNA(Met) + 5 tRNA(Phe) + 10 tRNA(Pro) + 18 tRNA(Ser) + 16 tRNA(Thr) + 3 tRNA(Trp) + 18 tRNA(Val) + 11 tRNA(Asp) + 20 tRNA (Glu) + PAS_chr4_0280_peptide  (cytoplasm)

16061. r_PAS_chr4_0283_peptide_translation
   774 H2O + 387 ATP + 387 GTP + 15 L-Tyrosyl-tRNA(Tyr) + 12 L-Alanyl-tRNA(Ala) + 9 L-Arginyl-tRNA(Arg) + 10 L-Asparaginyl-tRNA(Asn) + 6 L-Glutaminyl-tRNA(Gln) + 11 Glycyl-tRNA(Gly) + 2 L-Histidyl-tRNA(His) + 8 L-Isoleucyl-tRNA(Ile) + 15 L-Leucyl-tRNA(Leu) + 14 L-Lysine-tRNA (Lys) + 6 L-Methionyl-tRNA (Met) + 11 L-Phenylalanyl-tRNA(Phe) + 13 L-Prolyl-tRNA(Pro) + 16 L-Seryl-tRNA(Ser) + 10 L-Threonyl-tRNA(Thr) + 4 L-Tryptophanyl-tRNA(Trp) + 9 L-Valyl-tRNA(Val) + 10 L-Aspartyl-tRNA(Asp) + 12 L-Glutamyl-tRNA(Glu) => 774 H+ + 774 Phosphate + 387 ADP + 387 GDP + 15 tRNA(Tyr) + 12 tRNA(Ala) + 9 tRNA(Arg) + 10 tRNA(Asn) + 6 tRNA(Gln) + 11 tRNA(Gly) + 2 tRNA(His) + 8 tRNA(Ile) + 15 tRNA(Leu) + 14 tRNA(Lys) + 6 tRNA(Met) + 11 tRNA(Phe) + 13 tRNA(Pro) + 16 tRNA(Ser) + 10 tRNA(Thr) + 4 tRNA(Trp) + 9 tRNA(Val) + 10 tRNA(Asp) + 12 tRNA (Glu) + PAS_chr4_0283_peptide  (cytoplasm)

16062. r_PAS_chr4_0284_peptide_translation
   414 H2O + 207 ATP + 207 GTP + 2 L-Tyrosyl-tRNA(Tyr) + 12 L-Alanyl-tRNA(Ala) + L-Arginyl-tRNA(Arg) + 3 L-Asparaginyl-tRNA(Asn) + 2 L-Cysteinyl-tRNA(Cys) + 4 L-Glutaminyl-tRNA(Gln) + 4 Glycyl-tRNA(Gly) + 7 L-Isoleucyl-tRNA(Ile) + 5 L-Leucyl-tRNA(Leu) + 9 L-Lysine-tRNA (Lys) + 4 L-Methionyl-tRNA (Met) + 9 L-Phenylalanyl-tRNA(Phe) + 3 L-Prolyl-tRNA(Pro) + 6 L-Seryl-tRNA(Ser) + 6 L-Threonyl-tRNA(Thr) + L-Tryptophanyl-tRNA(Trp) + 12 L-Valyl-tRNA(Val) + 5 L-Aspartyl-tRNA(Asp) + 8 L-Glutamyl-tRNA(Glu) => 414 H+ + 414 Phosphate + 207 ADP + 207 GDP + 2 tRNA(Tyr) + 12 tRNA(Ala) + tRNA(Arg) + 3 tRNA(Asn) + 2 tRNA(Cys) + 4 tRNA(Gln) + 4 tRNA(Gly) + 7 tRNA(Ile) + 5 tRNA(Leu) + 9 tRNA(Lys) + 4 tRNA(Met) + 9 tRNA(Phe) + 3 tRNA(Pro) + 6 tRNA(Ser) + 6 tRNA(Thr) + tRNA(Trp) + 12 tRNA(Val) + 5 tRNA(Asp) + 8 tRNA (Glu) + PAS_chr4_0284_peptide  (cytoplasm)

16063. r_PAS_chr4_0285_peptide_translation
   1258 H2O + 629 ATP + 629 GTP + 6 L-Tyrosyl-tRNA(Tyr) + 28 L-Alanyl-tRNA(Ala) + 10 L-Arginyl-tRNA(Arg) + 14 L-Asparaginyl-tRNA(Asn) + 3 L-Cysteinyl-tRNA(Cys) + 8 L-Glutaminyl-tRNA(Gln) + 23 Glycyl-tRNA(Gly) + 4 L-Histidyl-tRNA(His) + 22 L-Isoleucyl-tRNA(Ile) + 36 L-Leucyl-tRNA(Leu) + 24 L-Lysine-tRNA (Lys) + 7 L-Methionyl-tRNA (Met) + 10 L-Phenylalanyl-tRNA(Phe) + 9 L-Prolyl-tRNA(Pro) + 22 L-Seryl-tRNA(Ser) + 14 L-Threonyl-tRNA(Thr) + 2 L-Tryptophanyl-tRNA(Trp) + 23 L-Valyl-tRNA(Val) + 21 L-Aspartyl-tRNA(Asp) + 28 L-Glutamyl-tRNA(Glu) => 1258 H+ + 1258 Phosphate + 629 ADP + 629 GDP + 6 tRNA(Tyr) + 28 tRNA(Ala) + 10 tRNA(Arg) + 14 tRNA(Asn) + 3 tRNA(Cys) + 8 tRNA(Gln) + 23 tRNA(Gly) + 4 tRNA(His) + 22 tRNA(Ile) + 36 tRNA(Leu) + 24 tRNA(Lys) + 7 tRNA(Met) + 10 tRNA(Phe) + 9 tRNA(Pro) + 22 tRNA(Ser) + 14 tRNA(Thr) + 2 tRNA(Trp) + 23 tRNA(Val) + 21 tRNA(Asp) + 28 tRNA (Glu) + PAS_chr4_0285_peptide  (cytoplasm)

16064. r_PAS_chr4_0287_peptide_translation
   2374 H2O + 1187 ATP + 1187 GTP + 30 L-Tyrosyl-tRNA(Tyr) + 56 L-Alanyl-tRNA(Ala) + 20 L-Arginyl-tRNA(Arg) + 20 L-Asparaginyl-tRNA(Asn) + 11 L-Cysteinyl-tRNA(Cys) + 11 L-Glutaminyl-tRNA(Gln) + 46 Glycyl-tRNA(Gly) + 10 L-Histidyl-tRNA(His) + 44 L-Isoleucyl-tRNA(Ile) + 61 L-Leucyl-tRNA(Leu) + 31 L-Lysine-tRNA (Lys) + 14 L-Methionyl-tRNA (Met) + 45 L-Phenylalanyl-tRNA(Phe) + 24 L-Prolyl-tRNA(Pro) + 51 L-Seryl-tRNA(Ser) + 25 L-Threonyl-tRNA(Thr) + 9 L-Tryptophanyl-tRNA(Trp) + 46 L-Valyl-tRNA(Val) + 16 L-Aspartyl-tRNA(Asp) + 23 L-Glutamyl-tRNA(Glu) => 2374 H+ + 2374 Phosphate + 1187 ADP + 1187 GDP + 30 tRNA(Tyr) + 56 tRNA(Ala) + 20 tRNA(Arg) + 20 tRNA(Asn) + 11 tRNA(Cys) + 11 tRNA(Gln) + 46 tRNA(Gly) + 10 tRNA(His) + 44 tRNA(Ile) + 61 tRNA(Leu) + 31 tRNA(Lys) + 14 tRNA(Met) + 45 tRNA(Phe) + 24 tRNA(Pro) + 51 tRNA(Ser) + 25 tRNA(Thr) + 9 tRNA(Trp) + 46 tRNA(Val) + 16 tRNA(Asp) + 23 tRNA (Glu) + PAS_chr4_0287_peptide  (cytoplasm)

16065. r_PAS_chr4_0294_peptide_translation
   1462 H2O + 731 ATP + 731 GTP + 6 L-Tyrosyl-tRNA(Tyr) + 41 L-Alanyl-tRNA(Ala) + 10 L-Arginyl-tRNA(Arg) + 14 L-Asparaginyl-tRNA(Asn) + 3 L-Cysteinyl-tRNA(Cys) + 12 L-Glutaminyl-tRNA(Gln) + 26 Glycyl-tRNA(Gly) + 6 L-Histidyl-tRNA(His) + 20 L-Isoleucyl-tRNA(Ile) + 41 L-Leucyl-tRNA(Leu) + 14 L-Lysine-tRNA (Lys) + 10 L-Methionyl-tRNA (Met) + 16 L-Phenylalanyl-tRNA(Phe) + 22 L-Prolyl-tRNA(Pro) + 34 L-Seryl-tRNA(Ser) + 25 L-Threonyl-tRNA(Thr) + 4 L-Tryptophanyl-tRNA(Trp) + 28 L-Valyl-tRNA(Val) + 19 L-Aspartyl-tRNA(Asp) + 14 L-Glutamyl-tRNA(Glu) => 1462 H+ + 1462 Phosphate + 731 ADP + 731 GDP + 6 tRNA(Tyr) + 41 tRNA(Ala) + 10 tRNA(Arg) + 14 tRNA(Asn) + 3 tRNA(Cys) + 12 tRNA(Gln) + 26 tRNA(Gly) + 6 tRNA(His) + 20 tRNA(Ile) + 41 tRNA(Leu) + 14 tRNA(Lys) + 10 tRNA(Met) + 16 tRNA(Phe) + 22 tRNA(Pro) + 34 tRNA(Ser) + 25 tRNA(Thr) + 4 tRNA(Trp) + 28 tRNA(Val) + 19 tRNA(Asp) + 14 tRNA (Glu) + PAS_chr4_0294_peptide  (cytoplasm)

16066. r_PAS_chr4_0300_peptide_translation
   1698 H2O + 849 ATP + 849 GTP + 6 L-Tyrosyl-tRNA(Tyr) + 39 L-Alanyl-tRNA(Ala) + 22 L-Arginyl-tRNA(Arg) + 20 L-Asparaginyl-tRNA(Asn) + 2 L-Cysteinyl-tRNA(Cys) + 20 L-Glutaminyl-tRNA(Gln) + 24 Glycyl-tRNA(Gly) + 3 L-Histidyl-tRNA(His) + 25 L-Isoleucyl-tRNA(Ile) + 47 L-Leucyl-tRNA(Leu) + 34 L-Lysine-tRNA (Lys) + 10 L-Methionyl-tRNA (Met) + 13 L-Phenylalanyl-tRNA(Phe) + 17 L-Prolyl-tRNA(Pro) + 21 L-Seryl-tRNA(Ser) + 22 L-Threonyl-tRNA(Thr) + L-Tryptophanyl-tRNA(Trp) + 29 L-Valyl-tRNA(Val) + 36 L-Aspartyl-tRNA(Asp) + 33 L-Glutamyl-tRNA(Glu) => 1698 H+ + 1698 Phosphate + 849 ADP + 849 GDP + 6 tRNA(Tyr) + 39 tRNA(Ala) + 22 tRNA(Arg) + 20 tRNA(Asn) + 2 tRNA(Cys) + 20 tRNA(Gln) + 24 tRNA(Gly) + 3 tRNA(His) + 25 tRNA(Ile) + 47 tRNA(Leu) + 34 tRNA(Lys) + 10 tRNA(Met) + 13 tRNA(Phe) + 17 tRNA(Pro) + 21 tRNA(Ser) + 22 tRNA(Thr) + tRNA(Trp) + 29 tRNA(Val) + 36 tRNA(Asp) + 33 tRNA (Glu) + PAS_chr4_0300_peptide  (cytoplasm)

16067. r_PAS_chr4_0302_peptide_translation
   5846 H2O + 2923 ATP + 2923 GTP + 36 L-Tyrosyl-tRNA(Tyr) + 96 L-Alanyl-tRNA(Ala) + 77 L-Arginyl-tRNA(Arg) + 75 L-Asparaginyl-tRNA(Asn) + 23 L-Cysteinyl-tRNA(Cys) + 51 L-Glutaminyl-tRNA(Gln) + 102 Glycyl-tRNA(Gly) + 28 L-Histidyl-tRNA(His) + 93 L-Isoleucyl-tRNA(Ile) + 147 L-Leucyl-tRNA(Leu) + 112 L-Lysine-tRNA (Lys) + 34 L-Methionyl-tRNA (Met) + 55 L-Phenylalanyl-tRNA(Phe) + 65 L-Prolyl-tRNA(Pro) + 99 L-Seryl-tRNA(Ser) + 73 L-Threonyl-tRNA(Thr) + 8 L-Tryptophanyl-tRNA(Trp) + 107 L-Valyl-tRNA(Val) + 92 L-Aspartyl-tRNA(Asp) + 88 L-Glutamyl-tRNA(Glu) => 5846 H+ + 5846 Phosphate + 2923 ADP + 2923 GDP + 36 tRNA(Tyr) + 96 tRNA(Ala) + 77 tRNA(Arg) + 75 tRNA(Asn) + 23 tRNA(Cys) + 51 tRNA(Gln) + 102 tRNA(Gly) + 28 tRNA(His) + 93 tRNA(Ile) + 147 tRNA(Leu) + 112 tRNA(Lys) + 34 tRNA(Met) + 55 tRNA(Phe) + 65 tRNA(Pro) + 99 tRNA(Ser) + 73 tRNA(Thr) + 8 tRNA(Trp) + 107 tRNA(Val) + 92 tRNA(Asp) + 88 tRNA (Glu) + PAS_chr4_0302_peptide  (cytoplasm)

16068. r_PAS_chr4_0311_peptide_translation
   1502 H2O + 751 ATP + 751 GTP + 14 L-Tyrosyl-tRNA(Tyr) + 23 L-Alanyl-tRNA(Ala) + 9 L-Arginyl-tRNA(Arg) + 20 L-Asparaginyl-tRNA(Asn) + 3 L-Cysteinyl-tRNA(Cys) + 21 L-Glutaminyl-tRNA(Gln) + 32 Glycyl-tRNA(Gly) + 5 L-Histidyl-tRNA(His) + 23 L-Isoleucyl-tRNA(Ile) + 40 L-Leucyl-tRNA(Leu) + 31 L-Lysine-tRNA (Lys) + 8 L-Methionyl-tRNA (Met) + 11 L-Phenylalanyl-tRNA(Phe) + 15 L-Prolyl-tRNA(Pro) + 22 L-Seryl-tRNA(Ser) + 28 L-Threonyl-tRNA(Thr) + 5 L-Tryptophanyl-tRNA(Trp) + 26 L-Valyl-tRNA(Val) + 18 L-Aspartyl-tRNA(Asp) + 21 L-Glutamyl-tRNA(Glu) => 1502 H+ + 1502 Phosphate + 751 ADP + 751 GDP + 14 tRNA(Tyr) + 23 tRNA(Ala) + 9 tRNA(Arg) + 20 tRNA(Asn) + 3 tRNA(Cys) + 21 tRNA(Gln) + 32 tRNA(Gly) + 5 tRNA(His) + 23 tRNA(Ile) + 40 tRNA(Leu) + 31 tRNA(Lys) + 8 tRNA(Met) + 11 tRNA(Phe) + 15 tRNA(Pro) + 22 tRNA(Ser) + 28 tRNA(Thr) + 5 tRNA(Trp) + 26 tRNA(Val) + 18 tRNA(Asp) + 21 tRNA (Glu) + PAS_chr4_0311_peptide  (cytoplasm)

16069. r_PAS_chr4_0314_peptide_translation
   2414 H2O + 1207 ATP + 1207 GTP + 18 L-Tyrosyl-tRNA(Tyr) + 40 L-Alanyl-tRNA(Ala) + 25 L-Arginyl-tRNA(Arg) + 35 L-Asparaginyl-tRNA(Asn) + 10 L-Cysteinyl-tRNA(Cys) + 21 L-Glutaminyl-tRNA(Gln) + 37 Glycyl-tRNA(Gly) + 19 L-Histidyl-tRNA(His) + 43 L-Isoleucyl-tRNA(Ile) + 60 L-Leucyl-tRNA(Leu) + 38 L-Lysine-tRNA (Lys) + 19 L-Methionyl-tRNA (Met) + 27 L-Phenylalanyl-tRNA(Phe) + 28 L-Prolyl-tRNA(Pro) + 37 L-Seryl-tRNA(Ser) + 33 L-Threonyl-tRNA(Thr) + 3 L-Tryptophanyl-tRNA(Trp) + 42 L-Valyl-tRNA(Val) + 31 L-Aspartyl-tRNA(Asp) + 37 L-Glutamyl-tRNA(Glu) => 2414 H+ + 2414 Phosphate + 1207 ADP + 1207 GDP + 18 tRNA(Tyr) + 40 tRNA(Ala) + 25 tRNA(Arg) + 35 tRNA(Asn) + 10 tRNA(Cys) + 21 tRNA(Gln) + 37 tRNA(Gly) + 19 tRNA(His) + 43 tRNA(Ile) + 60 tRNA(Leu) + 38 tRNA(Lys) + 19 tRNA(Met) + 27 tRNA(Phe) + 28 tRNA(Pro) + 37 tRNA(Ser) + 33 tRNA(Thr) + 3 tRNA(Trp) + 42 tRNA(Val) + 31 tRNA(Asp) + 37 tRNA (Glu) + PAS_chr4_0314_peptide  (cytoplasm)

16070. r_PAS_chr4_0323_peptide_translation
   1826 H2O + 913 ATP + 913 GTP + 11 L-Tyrosyl-tRNA(Tyr) + 20 L-Alanyl-tRNA(Ala) + 29 L-Arginyl-tRNA(Arg) + 20 L-Asparaginyl-tRNA(Asn) + 7 L-Cysteinyl-tRNA(Cys) + 11 L-Glutaminyl-tRNA(Gln) + 16 Glycyl-tRNA(Gly) + 11 L-Histidyl-tRNA(His) + 26 L-Isoleucyl-tRNA(Ile) + 32 L-Leucyl-tRNA(Leu) + 43 L-Lysine-tRNA (Lys) + 13 L-Methionyl-tRNA (Met) + 23 L-Phenylalanyl-tRNA(Phe) + 25 L-Prolyl-tRNA(Pro) + 41 L-Seryl-tRNA(Ser) + 22 L-Threonyl-tRNA(Thr) + 11 L-Tryptophanyl-tRNA(Trp) + 26 L-Valyl-tRNA(Val) + 33 L-Aspartyl-tRNA(Asp) + 36 L-Glutamyl-tRNA(Glu) => 1826 H+ + 1826 Phosphate + 913 ADP + 913 GDP + 11 tRNA(Tyr) + 20 tRNA(Ala) + 29 tRNA(Arg) + 20 tRNA(Asn) + 7 tRNA(Cys) + 11 tRNA(Gln) + 16 tRNA(Gly) + 11 tRNA(His) + 26 tRNA(Ile) + 32 tRNA(Leu) + 43 tRNA(Lys) + 13 tRNA(Met) + 23 tRNA(Phe) + 25 tRNA(Pro) + 41 tRNA(Ser) + 22 tRNA(Thr) + 11 tRNA(Trp) + 26 tRNA(Val) + 33 tRNA(Asp) + 36 tRNA (Glu) + PAS_chr4_0323_peptide  (cytoplasm)

16071. r_PAS_chr4_0330_peptide_translation
   1774 H2O + 887 ATP + 887 GTP + 21 L-Tyrosyl-tRNA(Tyr) + 46 L-Alanyl-tRNA(Ala) + 13 L-Arginyl-tRNA(Arg) + 18 L-Asparaginyl-tRNA(Asn) + 10 L-Glutaminyl-tRNA(Gln) + 41 Glycyl-tRNA(Gly) + 18 L-Histidyl-tRNA(His) + 24 L-Isoleucyl-tRNA(Ile) + 42 L-Leucyl-tRNA(Leu) + 25 L-Lysine-tRNA (Lys) + 3 L-Methionyl-tRNA (Met) + 24 L-Phenylalanyl-tRNA(Phe) + 23 L-Prolyl-tRNA(Pro) + 30 L-Seryl-tRNA(Ser) + 22 L-Threonyl-tRNA(Thr) + 3 L-Tryptophanyl-tRNA(Trp) + 27 L-Valyl-tRNA(Val) + 22 L-Aspartyl-tRNA(Asp) + 31 L-Glutamyl-tRNA(Glu) => 1774 H+ + 1774 Phosphate + 887 ADP + 887 GDP + 21 tRNA(Tyr) + 46 tRNA(Ala) + 13 tRNA(Arg) + 18 tRNA(Asn) + 10 tRNA(Gln) + 41 tRNA(Gly) + 18 tRNA(His) + 24 tRNA(Ile) + 42 tRNA(Leu) + 25 tRNA(Lys) + 3 tRNA(Met) + 24 tRNA(Phe) + 23 tRNA(Pro) + 30 tRNA(Ser) + 22 tRNA(Thr) + 3 tRNA(Trp) + 27 tRNA(Val) + 22 tRNA(Asp) + 31 tRNA (Glu) + PAS_chr4_0330_peptide  (cytoplasm)

16072. r_PAS_chr4_0335_peptide_translation
   1746 H2O + 873 ATP + 873 GTP + 15 L-Tyrosyl-tRNA(Tyr) + 24 L-Alanyl-tRNA(Ala) + 14 L-Arginyl-tRNA(Arg) + 28 L-Asparaginyl-tRNA(Asn) + 5 L-Cysteinyl-tRNA(Cys) + 19 L-Glutaminyl-tRNA(Gln) + 26 Glycyl-tRNA(Gly) + 13 L-Histidyl-tRNA(His) + 20 L-Isoleucyl-tRNA(Ile) + 43 L-Leucyl-tRNA(Leu) + 28 L-Lysine-tRNA (Lys) + 11 L-Methionyl-tRNA (Met) + 28 L-Phenylalanyl-tRNA(Phe) + 16 L-Prolyl-tRNA(Pro) + 34 L-Seryl-tRNA(Ser) + 17 L-Threonyl-tRNA(Thr) + 2 L-Tryptophanyl-tRNA(Trp) + 39 L-Valyl-tRNA(Val) + 20 L-Aspartyl-tRNA(Asp) + 34 L-Glutamyl-tRNA(Glu) => 1746 H+ + 1746 Phosphate + 873 ADP + 873 GDP + 15 tRNA(Tyr) + 24 tRNA(Ala) + 14 tRNA(Arg) + 28 tRNA(Asn) + 5 tRNA(Cys) + 19 tRNA(Gln) + 26 tRNA(Gly) + 13 tRNA(His) + 20 tRNA(Ile) + 43 tRNA(Leu) + 28 tRNA(Lys) + 11 tRNA(Met) + 28 tRNA(Phe) + 16 tRNA(Pro) + 34 tRNA(Ser) + 17 tRNA(Thr) + 2 tRNA(Trp) + 39 tRNA(Val) + 20 tRNA(Asp) + 34 tRNA (Glu) + PAS_chr4_0335_peptide  (cytoplasm)

16073. r_PAS_chr4_0336_peptide_translation
   1426 H2O + 713 ATP + 713 GTP + 10 L-Tyrosyl-tRNA(Tyr) + 30 L-Alanyl-tRNA(Ala) + 11 L-Arginyl-tRNA(Arg) + 19 L-Asparaginyl-tRNA(Asn) + 16 L-Glutaminyl-tRNA(Gln) + 18 Glycyl-tRNA(Gly) + 7 L-Histidyl-tRNA(His) + 18 L-Isoleucyl-tRNA(Ile) + 33 L-Leucyl-tRNA(Leu) + 27 L-Lysine-tRNA (Lys) + 3 L-Methionyl-tRNA (Met) + 22 L-Phenylalanyl-tRNA(Phe) + 18 L-Prolyl-tRNA(Pro) + 25 L-Seryl-tRNA(Ser) + 24 L-Threonyl-tRNA(Thr) + 3 L-Tryptophanyl-tRNA(Trp) + 26 L-Valyl-tRNA(Val) + 21 L-Aspartyl-tRNA(Asp) + 25 L-Glutamyl-tRNA(Glu) => 1426 H+ + 1426 Phosphate + 713 ADP + 713 GDP + 10 tRNA(Tyr) + 30 tRNA(Ala) + 11 tRNA(Arg) + 19 tRNA(Asn) + 16 tRNA(Gln) + 18 tRNA(Gly) + 7 tRNA(His) + 18 tRNA(Ile) + 33 tRNA(Leu) + 27 tRNA(Lys) + 3 tRNA(Met) + 22 tRNA(Phe) + 18 tRNA(Pro) + 25 tRNA(Ser) + 24 tRNA(Thr) + 3 tRNA(Trp) + 26 tRNA(Val) + 21 tRNA(Asp) + 25 tRNA (Glu) + PAS_chr4_0336_peptide  (cytoplasm)

16074. r_PAS_chr4_0337_peptide_translation
   2306 H2O + 1153 ATP + 1153 GTP + 21 L-Tyrosyl-tRNA(Tyr) + 46 L-Alanyl-tRNA(Ala) + 16 L-Arginyl-tRNA(Arg) + 23 L-Asparaginyl-tRNA(Asn) + 14 L-Cysteinyl-tRNA(Cys) + 16 L-Glutaminyl-tRNA(Gln) + 58 Glycyl-tRNA(Gly) + 17 L-Histidyl-tRNA(His) + 54 L-Isoleucyl-tRNA(Ile) + 52 L-Leucyl-tRNA(Leu) + 31 L-Lysine-tRNA (Lys) + 14 L-Methionyl-tRNA (Met) + 34 L-Phenylalanyl-tRNA(Phe) + 16 L-Prolyl-tRNA(Pro) + 35 L-Seryl-tRNA(Ser) + 38 L-Threonyl-tRNA(Thr) + 10 L-Tryptophanyl-tRNA(Trp) + 30 L-Valyl-tRNA(Val) + 25 L-Aspartyl-tRNA(Asp) + 26 L-Glutamyl-tRNA(Glu) => 2306 H+ + 2306 Phosphate + 1153 ADP + 1153 GDP + 21 tRNA(Tyr) + 46 tRNA(Ala) + 16 tRNA(Arg) + 23 tRNA(Asn) + 14 tRNA(Cys) + 16 tRNA(Gln) + 58 tRNA(Gly) + 17 tRNA(His) + 54 tRNA(Ile) + 52 tRNA(Leu) + 31 tRNA(Lys) + 14 tRNA(Met) + 34 tRNA(Phe) + 16 tRNA(Pro) + 35 tRNA(Ser) + 38 tRNA(Thr) + 10 tRNA(Trp) + 30 tRNA(Val) + 25 tRNA(Asp) + 26 tRNA (Glu) + PAS_chr4_0337_peptide  (cytoplasm)

16075. r_PAS_chr4_0338_peptide_translation
   1034 H2O + 517 ATP + 517 GTP + 5 L-Tyrosyl-tRNA(Tyr) + 28 L-Alanyl-tRNA(Ala) + 6 L-Arginyl-tRNA(Arg) + 11 L-Asparaginyl-tRNA(Asn) + 2 L-Cysteinyl-tRNA(Cys) + 12 L-Glutaminyl-tRNA(Gln) + 30 Glycyl-tRNA(Gly) + 2 L-Histidyl-tRNA(His) + 14 L-Isoleucyl-tRNA(Ile) + 25 L-Leucyl-tRNA(Leu) + 16 L-Lysine-tRNA (Lys) + 8 L-Methionyl-tRNA (Met) + 11 L-Phenylalanyl-tRNA(Phe) + 10 L-Prolyl-tRNA(Pro) + 13 L-Seryl-tRNA(Ser) + 15 L-Threonyl-tRNA(Thr) + 21 L-Valyl-tRNA(Val) + 10 L-Aspartyl-tRNA(Asp) + 19 L-Glutamyl-tRNA(Glu) => 1034 H+ + 1034 Phosphate + 517 ADP + 517 GDP + 5 tRNA(Tyr) + 28 tRNA(Ala) + 6 tRNA(Arg) + 11 tRNA(Asn) + 2 tRNA(Cys) + 12 tRNA(Gln) + 30 tRNA(Gly) + 2 tRNA(His) + 14 tRNA(Ile) + 25 tRNA(Leu) + 16 tRNA(Lys) + 8 tRNA(Met) + 11 tRNA(Phe) + 10 tRNA(Pro) + 13 tRNA(Ser) + 15 tRNA(Thr) + 21 tRNA(Val) + 10 tRNA(Asp) + 19 tRNA (Glu) + PAS_chr4_0338_peptide  (cytoplasm)

16076. r_PAS_chr4_0339_peptide_translation
   1294 H2O + 647 ATP + 647 GTP + 16 L-Tyrosyl-tRNA(Tyr) + 16 L-Alanyl-tRNA(Ala) + 12 L-Arginyl-tRNA(Arg) + 12 L-Asparaginyl-tRNA(Asn) + 7 L-Cysteinyl-tRNA(Cys) + 13 L-Glutaminyl-tRNA(Gln) + 20 Glycyl-tRNA(Gly) + 7 L-Histidyl-tRNA(His) + 17 L-Isoleucyl-tRNA(Ile) + 26 L-Leucyl-tRNA(Leu) + 26 L-Lysine-tRNA (Lys) + 9 L-Methionyl-tRNA (Met) + 18 L-Phenylalanyl-tRNA(Phe) + 12 L-Prolyl-tRNA(Pro) + 21 L-Seryl-tRNA(Ser) + 9 L-Threonyl-tRNA(Thr) + 10 L-Tryptophanyl-tRNA(Trp) + 27 L-Valyl-tRNA(Val) + 21 L-Aspartyl-tRNA(Asp) + 24 L-Glutamyl-tRNA(Glu) => 1294 H+ + 1294 Phosphate + 647 ADP + 647 GDP + 16 tRNA(Tyr) + 16 tRNA(Ala) + 12 tRNA(Arg) + 12 tRNA(Asn) + 7 tRNA(Cys) + 13 tRNA(Gln) + 20 tRNA(Gly) + 7 tRNA(His) + 17 tRNA(Ile) + 26 tRNA(Leu) + 26 tRNA(Lys) + 9 tRNA(Met) + 18 tRNA(Phe) + 12 tRNA(Pro) + 21 tRNA(Ser) + 9 tRNA(Thr) + 10 tRNA(Trp) + 27 tRNA(Val) + 21 tRNA(Asp) + 24 tRNA (Glu) + PAS_chr4_0339_peptide  (cytoplasm)

16077. r_PAS_chr4_0341_peptide_translation
   1238 H2O + 619 ATP + 619 GTP + 9 L-Tyrosyl-tRNA(Tyr) + 28 L-Alanyl-tRNA(Ala) + 4 L-Arginyl-tRNA(Arg) + 17 L-Asparaginyl-tRNA(Asn) + L-Cysteinyl-tRNA(Cys) + 12 L-Glutaminyl-tRNA(Gln) + 31 Glycyl-tRNA(Gly) + 10 L-Histidyl-tRNA(His) + 29 L-Isoleucyl-tRNA(Ile) + 23 L-Leucyl-tRNA(Leu) + 20 L-Lysine-tRNA (Lys) + 3 L-Methionyl-tRNA (Met) + 13 L-Phenylalanyl-tRNA(Phe) + 16 L-Prolyl-tRNA(Pro) + 13 L-Seryl-tRNA(Ser) + 20 L-Threonyl-tRNA(Thr) + 2 L-Tryptophanyl-tRNA(Trp) + 28 L-Valyl-tRNA(Val) + 17 L-Aspartyl-tRNA(Asp) + 13 L-Glutamyl-tRNA(Glu) => 1238 H+ + 1238 Phosphate + 619 ADP + 619 GDP + 9 tRNA(Tyr) + 28 tRNA(Ala) + 4 tRNA(Arg) + 17 tRNA(Asn) + tRNA(Cys) + 12 tRNA(Gln) + 31 tRNA(Gly) + 10 tRNA(His) + 29 tRNA(Ile) + 23 tRNA(Leu) + 20 tRNA(Lys) + 3 tRNA(Met) + 13 tRNA(Phe) + 16 tRNA(Pro) + 13 tRNA(Ser) + 20 tRNA(Thr) + 2 tRNA(Trp) + 28 tRNA(Val) + 17 tRNA(Asp) + 13 tRNA (Glu) + PAS_chr4_0341_peptide  (cytoplasm)

16078. r_PAS_chr4_0342_peptide_translation
   4070 H2O + 2035 ATP + 2035 GTP + 58 L-Tyrosyl-tRNA(Tyr) + 54 L-Alanyl-tRNA(Ala) + 33 L-Arginyl-tRNA(Arg) + 66 L-Asparaginyl-tRNA(Asn) + 8 L-Cysteinyl-tRNA(Cys) + 39 L-Glutaminyl-tRNA(Gln) + 65 Glycyl-tRNA(Gly) + 20 L-Histidyl-tRNA(His) + 54 L-Isoleucyl-tRNA(Ile) + 84 L-Leucyl-tRNA(Leu) + 43 L-Lysine-tRNA (Lys) + 18 L-Methionyl-tRNA (Met) + 54 L-Phenylalanyl-tRNA(Phe) + 36 L-Prolyl-tRNA(Pro) + 100 L-Seryl-tRNA(Ser) + 78 L-Threonyl-tRNA(Thr) + 13 L-Tryptophanyl-tRNA(Trp) + 72 L-Valyl-tRNA(Val) + 71 L-Aspartyl-tRNA(Asp) + 51 L-Glutamyl-tRNA(Glu) => 4070 H+ + 4070 Phosphate + 2035 ADP + 2035 GDP + 58 tRNA(Tyr) + 54 tRNA(Ala) + 33 tRNA(Arg) + 66 tRNA(Asn) + 8 tRNA(Cys) + 39 tRNA(Gln) + 65 tRNA(Gly) + 20 tRNA(His) + 54 tRNA(Ile) + 84 tRNA(Leu) + 43 tRNA(Lys) + 18 tRNA(Met) + 54 tRNA(Phe) + 36 tRNA(Pro) + 100 tRNA(Ser) + 78 tRNA(Thr) + 13 tRNA(Trp) + 72 tRNA(Val) + 71 tRNA(Asp) + 51 tRNA (Glu) + PAS_chr4_0342_peptide  (cytoplasm)

16079. r_PAS_chr4_0343_peptide_translation
   1058 H2O + 529 ATP + 529 GTP + 5 L-Tyrosyl-tRNA(Tyr) + 14 L-Alanyl-tRNA(Ala) + 9 L-Arginyl-tRNA(Arg) + 9 L-Asparaginyl-tRNA(Asn) + 5 L-Cysteinyl-tRNA(Cys) + 19 L-Glutaminyl-tRNA(Gln) + 24 Glycyl-tRNA(Gly) + 7 L-Histidyl-tRNA(His) + 14 L-Isoleucyl-tRNA(Ile) + 26 L-Leucyl-tRNA(Leu) + 16 L-Lysine-tRNA (Lys) + 3 L-Methionyl-tRNA (Met) + 10 L-Phenylalanyl-tRNA(Phe) + 4 L-Prolyl-tRNA(Pro) + 22 L-Seryl-tRNA(Ser) + 12 L-Threonyl-tRNA(Thr) + 7 L-Tryptophanyl-tRNA(Trp) + 23 L-Valyl-tRNA(Val) + 18 L-Aspartyl-tRNA(Asp) + 17 L-Glutamyl-tRNA(Glu) => 1058 H+ + 1058 Phosphate + 529 ADP + 529 GDP + 5 tRNA(Tyr) + 14 tRNA(Ala) + 9 tRNA(Arg) + 9 tRNA(Asn) + 5 tRNA(Cys) + 19 tRNA(Gln) + 24 tRNA(Gly) + 7 tRNA(His) + 14 tRNA(Ile) + 26 tRNA(Leu) + 16 tRNA(Lys) + 3 tRNA(Met) + 10 tRNA(Phe) + 4 tRNA(Pro) + 22 tRNA(Ser) + 12 tRNA(Thr) + 7 tRNA(Trp) + 23 tRNA(Val) + 18 tRNA(Asp) + 17 tRNA (Glu) + PAS_chr4_0343_peptide  (cytoplasm)

16080. r_PAS_chr4_0344_peptide_translation
   1222 H2O + 611 ATP + 611 GTP + 15 L-Tyrosyl-tRNA(Tyr) + 21 L-Alanyl-tRNA(Ala) + 13 L-Arginyl-tRNA(Arg) + 18 L-Asparaginyl-tRNA(Asn) + 7 L-Cysteinyl-tRNA(Cys) + 6 L-Glutaminyl-tRNA(Gln) + 19 Glycyl-tRNA(Gly) + 6 L-Histidyl-tRNA(His) + 13 L-Isoleucyl-tRNA(Ile) + 26 L-Leucyl-tRNA(Leu) + 21 L-Lysine-tRNA (Lys) + 7 L-Methionyl-tRNA (Met) + 8 L-Phenylalanyl-tRNA(Phe) + 14 L-Prolyl-tRNA(Pro) + 21 L-Seryl-tRNA(Ser) + 18 L-Threonyl-tRNA(Thr) + 4 L-Tryptophanyl-tRNA(Trp) + 20 L-Valyl-tRNA(Val) + 19 L-Aspartyl-tRNA(Asp) + 29 L-Glutamyl-tRNA(Glu) => 1222 H+ + 1222 Phosphate + 611 ADP + 611 GDP + 15 tRNA(Tyr) + 21 tRNA(Ala) + 13 tRNA(Arg) + 18 tRNA(Asn) + 7 tRNA(Cys) + 6 tRNA(Gln) + 19 tRNA(Gly) + 6 tRNA(His) + 13 tRNA(Ile) + 26 tRNA(Leu) + 21 tRNA(Lys) + 7 tRNA(Met) + 8 tRNA(Phe) + 14 tRNA(Pro) + 21 tRNA(Ser) + 18 tRNA(Thr) + 4 tRNA(Trp) + 20 tRNA(Val) + 19 tRNA(Asp) + 29 tRNA (Glu) + PAS_chr4_0344_peptide  (cytoplasm)

16081. r_PAS_chr4_0347_peptide_translation
   1658 H2O + 829 ATP + 829 GTP + 18 L-Tyrosyl-tRNA(Tyr) + 25 L-Alanyl-tRNA(Ala) + 13 L-Arginyl-tRNA(Arg) + 18 L-Asparaginyl-tRNA(Asn) + L-Cysteinyl-tRNA(Cys) + 27 L-Glutaminyl-tRNA(Gln) + 23 Glycyl-tRNA(Gly) + 4 L-Histidyl-tRNA(His) + 32 L-Isoleucyl-tRNA(Ile) + 59 L-Leucyl-tRNA(Leu) + 38 L-Lysine-tRNA (Lys) + 5 L-Methionyl-tRNA (Met) + 20 L-Phenylalanyl-tRNA(Phe) + 8 L-Prolyl-tRNA(Pro) + 38 L-Seryl-tRNA(Ser) + 24 L-Threonyl-tRNA(Thr) + 4 L-Tryptophanyl-tRNA(Trp) + 19 L-Valyl-tRNA(Val) + 14 L-Aspartyl-tRNA(Asp) + 24 L-Glutamyl-tRNA(Glu) => 1658 H+ + 1658 Phosphate + 829 ADP + 829 GDP + 18 tRNA(Tyr) + 25 tRNA(Ala) + 13 tRNA(Arg) + 18 tRNA(Asn) + tRNA(Cys) + 27 tRNA(Gln) + 23 tRNA(Gly) + 4 tRNA(His) + 32 tRNA(Ile) + 59 tRNA(Leu) + 38 tRNA(Lys) + 5 tRNA(Met) + 20 tRNA(Phe) + 8 tRNA(Pro) + 38 tRNA(Ser) + 24 tRNA(Thr) + 4 tRNA(Trp) + 19 tRNA(Val) + 14 tRNA(Asp) + 24 tRNA (Glu) + PAS_chr4_0347_peptide  (cytoplasm)

16082. r_PAS_chr4_0352_peptide_translation
   2970 H2O + 1485 ATP + 1485 GTP + 29 L-Tyrosyl-tRNA(Tyr) + 42 L-Alanyl-tRNA(Ala) + 30 L-Arginyl-tRNA(Arg) + 38 L-Asparaginyl-tRNA(Asn) + 12 L-Cysteinyl-tRNA(Cys) + 20 L-Glutaminyl-tRNA(Gln) + 47 Glycyl-tRNA(Gly) + 17 L-Histidyl-tRNA(His) + 52 L-Isoleucyl-tRNA(Ile) + 85 L-Leucyl-tRNA(Leu) + 52 L-Lysine-tRNA (Lys) + 8 L-Methionyl-tRNA (Met) + 36 L-Phenylalanyl-tRNA(Phe) + 36 L-Prolyl-tRNA(Pro) + 68 L-Seryl-tRNA(Ser) + 46 L-Threonyl-tRNA(Thr) + 2 L-Tryptophanyl-tRNA(Trp) + 36 L-Valyl-tRNA(Val) + 43 L-Aspartyl-tRNA(Asp) + 43 L-Glutamyl-tRNA(Glu) => 2970 H+ + 2970 Phosphate + 1485 ADP + 1485 GDP + 29 tRNA(Tyr) + 42 tRNA(Ala) + 30 tRNA(Arg) + 38 tRNA(Asn) + 12 tRNA(Cys) + 20 tRNA(Gln) + 47 tRNA(Gly) + 17 tRNA(His) + 52 tRNA(Ile) + 85 tRNA(Leu) + 52 tRNA(Lys) + 8 tRNA(Met) + 36 tRNA(Phe) + 36 tRNA(Pro) + 68 tRNA(Ser) + 46 tRNA(Thr) + 2 tRNA(Trp) + 36 tRNA(Val) + 43 tRNA(Asp) + 43 tRNA (Glu) + PAS_chr4_0352_peptide  (cytoplasm)

16083. r_PAS_chr4_0355_peptide_translation
   742 H2O + 371 ATP + 371 GTP + 4 L-Tyrosyl-tRNA(Tyr) + 11 L-Alanyl-tRNA(Ala) + 6 L-Arginyl-tRNA(Arg) + 14 L-Asparaginyl-tRNA(Asn) + 8 L-Cysteinyl-tRNA(Cys) + 7 L-Glutaminyl-tRNA(Gln) + 7 Glycyl-tRNA(Gly) + 6 L-Histidyl-tRNA(His) + 7 L-Isoleucyl-tRNA(Ile) + 18 L-Leucyl-tRNA(Leu) + 18 L-Lysine-tRNA (Lys) + 4 L-Methionyl-tRNA (Met) + 8 L-Phenylalanyl-tRNA(Phe) + 8 L-Prolyl-tRNA(Pro) + 14 L-Seryl-tRNA(Ser) + 7 L-Threonyl-tRNA(Thr) + L-Tryptophanyl-tRNA(Trp) + 11 L-Valyl-tRNA(Val) + 13 L-Aspartyl-tRNA(Asp) + 13 L-Glutamyl-tRNA(Glu) => 742 H+ + 742 Phosphate + 371 ADP + 371 GDP + 4 tRNA(Tyr) + 11 tRNA(Ala) + 6 tRNA(Arg) + 14 tRNA(Asn) + 8 tRNA(Cys) + 7 tRNA(Gln) + 7 tRNA(Gly) + 6 tRNA(His) + 7 tRNA(Ile) + 18 tRNA(Leu) + 18 tRNA(Lys) + 4 tRNA(Met) + 8 tRNA(Phe) + 8 tRNA(Pro) + 14 tRNA(Ser) + 7 tRNA(Thr) + tRNA(Trp) + 11 tRNA(Val) + 13 tRNA(Asp) + 13 tRNA (Glu) + PAS_chr4_0355_peptide  (cytoplasm)

16084. r_PAS_chr4_0356_peptide_translation
   6570 H2O + 3285 ATP + 3285 GTP + 41 L-Tyrosyl-tRNA(Tyr) + 60 L-Alanyl-tRNA(Ala) + 81 L-Arginyl-tRNA(Arg) + 118 L-Asparaginyl-tRNA(Asn) + 20 L-Cysteinyl-tRNA(Cys) + 51 L-Glutaminyl-tRNA(Gln) + 87 Glycyl-tRNA(Gly) + 50 L-Histidyl-tRNA(His) + 110 L-Isoleucyl-tRNA(Ile) + 196 L-Leucyl-tRNA(Leu) + 103 L-Lysine-tRNA (Lys) + 28 L-Methionyl-tRNA (Met) + 55 L-Phenylalanyl-tRNA(Phe) + 67 L-Prolyl-tRNA(Pro) + 147 L-Seryl-tRNA(Ser) + 121 L-Threonyl-tRNA(Thr) + 18 L-Tryptophanyl-tRNA(Trp) + 86 L-Valyl-tRNA(Val) + 104 L-Aspartyl-tRNA(Asp) + 99 L-Glutamyl-tRNA(Glu) => 6570 H+ + 6570 Phosphate + 3285 ADP + 3285 GDP + 41 tRNA(Tyr) + 60 tRNA(Ala) + 81 tRNA(Arg) + 118 tRNA(Asn) + 20 tRNA(Cys) + 51 tRNA(Gln) + 87 tRNA(Gly) + 50 tRNA(His) + 110 tRNA(Ile) + 196 tRNA(Leu) + 103 tRNA(Lys) + 28 tRNA(Met) + 55 tRNA(Phe) + 67 tRNA(Pro) + 147 tRNA(Ser) + 121 tRNA(Thr) + 18 tRNA(Trp) + 86 tRNA(Val) + 104 tRNA(Asp) + 99 tRNA (Glu) + PAS_chr4_0356_peptide  (cytoplasm)

16085. r_PAS_chr4_0368_peptide_translation
   1350 H2O + 675 ATP + 675 GTP + 11 L-Tyrosyl-tRNA(Tyr) + 31 L-Alanyl-tRNA(Ala) + 12 L-Arginyl-tRNA(Arg) + 12 L-Asparaginyl-tRNA(Asn) + 10 L-Glutaminyl-tRNA(Gln) + 21 Glycyl-tRNA(Gly) + 5 L-Histidyl-tRNA(His) + 18 L-Isoleucyl-tRNA(Ile) + 39 L-Leucyl-tRNA(Leu) + 23 L-Lysine-tRNA (Lys) + 6 L-Methionyl-tRNA (Met) + 11 L-Phenylalanyl-tRNA(Phe) + 11 L-Prolyl-tRNA(Pro) + 35 L-Seryl-tRNA(Ser) + 28 L-Threonyl-tRNA(Thr) + 5 L-Tryptophanyl-tRNA(Trp) + 35 L-Valyl-tRNA(Val) + 8 L-Aspartyl-tRNA(Asp) + 16 L-Glutamyl-tRNA(Glu) => 1350 H+ + 1350 Phosphate + 675 ADP + 675 GDP + 11 tRNA(Tyr) + 31 tRNA(Ala) + 12 tRNA(Arg) + 12 tRNA(Asn) + 10 tRNA(Gln) + 21 tRNA(Gly) + 5 tRNA(His) + 18 tRNA(Ile) + 39 tRNA(Leu) + 23 tRNA(Lys) + 6 tRNA(Met) + 11 tRNA(Phe) + 11 tRNA(Pro) + 35 tRNA(Ser) + 28 tRNA(Thr) + 5 tRNA(Trp) + 35 tRNA(Val) + 8 tRNA(Asp) + 16 tRNA (Glu) + PAS_chr4_0368_peptide  (cytoplasm)

16086. r_PAS_chr4_0369_peptide_translation
   4246 H2O + 2123 ATP + 2123 GTP + 41 L-Tyrosyl-tRNA(Tyr) + 100 L-Alanyl-tRNA(Ala) + 49 L-Arginyl-tRNA(Arg) + 32 L-Asparaginyl-tRNA(Asn) + 4 L-Cysteinyl-tRNA(Cys) + 30 L-Glutaminyl-tRNA(Gln) + 60 Glycyl-tRNA(Gly) + 16 L-Histidyl-tRNA(His) + 63 L-Isoleucyl-tRNA(Ile) + 111 L-Leucyl-tRNA(Leu) + 54 L-Lysine-tRNA (Lys) + 9 L-Methionyl-tRNA (Met) + 45 L-Phenylalanyl-tRNA(Phe) + 63 L-Prolyl-tRNA(Pro) + 106 L-Seryl-tRNA(Ser) + 51 L-Threonyl-tRNA(Thr) + 12 L-Tryptophanyl-tRNA(Trp) + 77 L-Valyl-tRNA(Val) + 55 L-Aspartyl-tRNA(Asp) + 83 L-Glutamyl-tRNA(Glu) => 4246 H+ + 4246 Phosphate + 2123 ADP + 2123 GDP + 41 tRNA(Tyr) + 100 tRNA(Ala) + 49 tRNA(Arg) + 32 tRNA(Asn) + 4 tRNA(Cys) + 30 tRNA(Gln) + 60 tRNA(Gly) + 16 tRNA(His) + 63 tRNA(Ile) + 111 tRNA(Leu) + 54 tRNA(Lys) + 9 tRNA(Met) + 45 tRNA(Phe) + 63 tRNA(Pro) + 106 tRNA(Ser) + 51 tRNA(Thr) + 12 tRNA(Trp) + 77 tRNA(Val) + 55 tRNA(Asp) + 83 tRNA (Glu) + PAS_chr4_0369_peptide  (cytoplasm)

16087. r_PAS_chr4_0387_peptide_translation
   1670 H2O + 835 ATP + 835 GTP + 8 L-Tyrosyl-tRNA(Tyr) + 29 L-Alanyl-tRNA(Ala) + 31 L-Arginyl-tRNA(Arg) + 14 L-Asparaginyl-tRNA(Asn) + 2 L-Cysteinyl-tRNA(Cys) + 15 L-Glutaminyl-tRNA(Gln) + 32 Glycyl-tRNA(Gly) + 4 L-Histidyl-tRNA(His) + 29 L-Isoleucyl-tRNA(Ile) + 44 L-Leucyl-tRNA(Leu) + 29 L-Lysine-tRNA (Lys) + 12 L-Methionyl-tRNA (Met) + 18 L-Phenylalanyl-tRNA(Phe) + 18 L-Prolyl-tRNA(Pro) + 16 L-Seryl-tRNA(Ser) + 21 L-Threonyl-tRNA(Thr) + L-Tryptophanyl-tRNA(Trp) + 26 L-Valyl-tRNA(Val) + 25 L-Aspartyl-tRNA(Asp) + 43 L-Glutamyl-tRNA(Glu) => 1670 H+ + 1670 Phosphate + 835 ADP + 835 GDP + 8 tRNA(Tyr) + 29 tRNA(Ala) + 31 tRNA(Arg) + 14 tRNA(Asn) + 2 tRNA(Cys) + 15 tRNA(Gln) + 32 tRNA(Gly) + 4 tRNA(His) + 29 tRNA(Ile) + 44 tRNA(Leu) + 29 tRNA(Lys) + 12 tRNA(Met) + 18 tRNA(Phe) + 18 tRNA(Pro) + 16 tRNA(Ser) + 21 tRNA(Thr) + tRNA(Trp) + 26 tRNA(Val) + 25 tRNA(Asp) + 43 tRNA (Glu) + PAS_chr4_0387_peptide  (cytoplasm)

16088. r_PAS_chr4_0393_peptide_translation
   4394 H2O + 2197 ATP + 2197 GTP + 50 L-Tyrosyl-tRNA(Tyr) + 79 L-Alanyl-tRNA(Ala) + 50 L-Arginyl-tRNA(Arg) + 40 L-Asparaginyl-tRNA(Asn) + 14 L-Cysteinyl-tRNA(Cys) + 42 L-Glutaminyl-tRNA(Gln) + 63 Glycyl-tRNA(Gly) + 18 L-Histidyl-tRNA(His) + 65 L-Isoleucyl-tRNA(Ile) + 83 L-Leucyl-tRNA(Leu) + 92 L-Lysine-tRNA (Lys) + 24 L-Methionyl-tRNA (Met) + 63 L-Phenylalanyl-tRNA(Phe) + 52 L-Prolyl-tRNA(Pro) + 66 L-Seryl-tRNA(Ser) + 56 L-Threonyl-tRNA(Thr) + 13 L-Tryptophanyl-tRNA(Trp) + 64 L-Valyl-tRNA(Val) + 62 L-Aspartyl-tRNA(Asp) + 102 L-Glutamyl-tRNA(Glu) => 4394 H+ + 4394 Phosphate + 2197 ADP + 2197 GDP + 50 tRNA(Tyr) + 79 tRNA(Ala) + 50 tRNA(Arg) + 40 tRNA(Asn) + 14 tRNA(Cys) + 42 tRNA(Gln) + 63 tRNA(Gly) + 18 tRNA(His) + 65 tRNA(Ile) + 83 tRNA(Leu) + 92 tRNA(Lys) + 24 tRNA(Met) + 63 tRNA(Phe) + 52 tRNA(Pro) + 66 tRNA(Ser) + 56 tRNA(Thr) + 13 tRNA(Trp) + 64 tRNA(Val) + 62 tRNA(Asp) + 102 tRNA (Glu) + PAS_chr4_0393_peptide  (cytoplasm)

16089. r_PAS_chr4_0398_peptide_translation
   1102 H2O + 551 ATP + 551 GTP + 8 L-Tyrosyl-tRNA(Tyr) + 30 L-Alanyl-tRNA(Ala) + 9 L-Arginyl-tRNA(Arg) + 6 L-Asparaginyl-tRNA(Asn) + 9 L-Cysteinyl-tRNA(Cys) + 8 L-Glutaminyl-tRNA(Gln) + 27 Glycyl-tRNA(Gly) + 3 L-Histidyl-tRNA(His) + 19 L-Isoleucyl-tRNA(Ile) + 26 L-Leucyl-tRNA(Leu) + 17 L-Lysine-tRNA (Lys) + 13 L-Methionyl-tRNA (Met) + 5 L-Phenylalanyl-tRNA(Phe) + 10 L-Prolyl-tRNA(Pro) + 23 L-Seryl-tRNA(Ser) + 17 L-Threonyl-tRNA(Thr) + L-Tryptophanyl-tRNA(Trp) + 17 L-Valyl-tRNA(Val) + 7 L-Aspartyl-tRNA(Asp) + 20 L-Glutamyl-tRNA(Glu) => 1102 H+ + 1102 Phosphate + 551 ADP + 551 GDP + 8 tRNA(Tyr) + 30 tRNA(Ala) + 9 tRNA(Arg) + 6 tRNA(Asn) + 9 tRNA(Cys) + 8 tRNA(Gln) + 27 tRNA(Gly) + 3 tRNA(His) + 19 tRNA(Ile) + 26 tRNA(Leu) + 17 tRNA(Lys) + 13 tRNA(Met) + 5 tRNA(Phe) + 10 tRNA(Pro) + 23 tRNA(Ser) + 17 tRNA(Thr) + tRNA(Trp) + 17 tRNA(Val) + 7 tRNA(Asp) + 20 tRNA (Glu) + PAS_chr4_0398_peptide  (cytoplasm)

16090. r_PAS_chr4_0401_peptide_translation
   1898 H2O + 949 ATP + 949 GTP + 27 L-Tyrosyl-tRNA(Tyr) + 21 L-Alanyl-tRNA(Ala) + 16 L-Arginyl-tRNA(Arg) + 19 L-Asparaginyl-tRNA(Asn) + 14 L-Cysteinyl-tRNA(Cys) + 16 L-Glutaminyl-tRNA(Gln) + 30 Glycyl-tRNA(Gly) + 10 L-Histidyl-tRNA(His) + 23 L-Isoleucyl-tRNA(Ile) + 58 L-Leucyl-tRNA(Leu) + 40 L-Lysine-tRNA (Lys) + 10 L-Methionyl-tRNA (Met) + 24 L-Phenylalanyl-tRNA(Phe) + 18 L-Prolyl-tRNA(Pro) + 42 L-Seryl-tRNA(Ser) + 20 L-Threonyl-tRNA(Thr) + 6 L-Tryptophanyl-tRNA(Trp) + 19 L-Valyl-tRNA(Val) + 32 L-Aspartyl-tRNA(Asp) + 29 L-Glutamyl-tRNA(Glu) => 1898 H+ + 1898 Phosphate + 949 ADP + 949 GDP + 27 tRNA(Tyr) + 21 tRNA(Ala) + 16 tRNA(Arg) + 19 tRNA(Asn) + 14 tRNA(Cys) + 16 tRNA(Gln) + 30 tRNA(Gly) + 10 tRNA(His) + 23 tRNA(Ile) + 58 tRNA(Leu) + 40 tRNA(Lys) + 10 tRNA(Met) + 24 tRNA(Phe) + 18 tRNA(Pro) + 42 tRNA(Ser) + 20 tRNA(Thr) + 6 tRNA(Trp) + 19 tRNA(Val) + 32 tRNA(Asp) + 29 tRNA (Glu) + PAS_chr4_0401_peptide  (cytoplasm)